Oscillatoria-nigro-viridis (paromita98/RECONSTRUCTION-OF-GENOME-SCALE-METABOLIC-MODEL): arachidonate metabolites biosynthesis
Organism: an organism or community that the file does not name
10 reactions and 4 genes.

reaction | equation | compartment | EC | gene rule | PMID
rxn00053_c0: Prostaglandin H2:oxygen oxidoreductase | O2 + 2 Prostaglandin H2 → 2 PGG2 | cytosol | 1.14.99.1 | NC_019729_1_5071146_5069515 | -
rxn01163_c0: Arachidonate:oxygen oxidoreductase | 2 O2 + Arachidonate ⇌ PGG2 | cytosol | 1.14.99.1 | NC_019729_1_5071146_5069515 | -
rxn01164_c0: Arachidonate:oxygen 15-oxidoreductase | O2 + Arachidonate → 15(S)-HPETE | cytosol | 1.13.11.33 | NC_019729_1_5997740_5999464 | -
rxn01166_c0: Arachidonate:oxygen 5-oxidoreductase | O2 + Arachidonate → 5(S)-HPETE | cytosol | 1.13.11.34 | NC_019729_1_5997995_5999464 | -
rxn02193_c0: arachidonate:oxygen 5-oxidoreductase | 5(S)-HPETE → H2O + LTA4 | cytosol | 1.13.11.34 | NC_019729_1_5997995_5999464 | -
rxn01167_c0: arachidonate:oxygen 12-oxidoreductase | O2 + Arachidonate → 12(S)-HPETE | cytosol | 1.13.11.31 | - | -
rxn02590_c0: Linoleate:oxygen 13-oxidoreductase | O2 + Linoleate → 13(S)-HPODE | cytosol | 1.13.11.12 | NC_019729_1_5997740_5999464 | -
rxn03112_c0: (15S)-15-Hydroxy-5,8,11-cis-13-trans-icosatetraenoate:NAD+ 15-oxidoreductase | NAD + 15(S)-HETE ⇌ H+ + NADH + 15-OxoETE | cytosol | 1.1.1.232 | NC_019729_1_5644979_5646181 | -
rxn03113_c0: (15S)-15-Hydroxy-5,8,11-cis-13-trans-icosatetraenoate:NADP+ 15-oxidoreductase | NADP + 15(S)-HETE ⇌ H+ + NADPH + 15-OxoETE | cytosol | 1.1.1.232 | NC_019729_1_5644979_5646181 | -
rxn12169_c0: Arachidonate 5-lipoxygenase | O2 + Arachidonate → H2O + LTA4 | cytosol | 1.13.11.34 | NC_019729_1_5997995_5999464 | -